reductive glycine pathway of autotrophic CO2 fixation in an organism or community that the file does not name
Subsystem of SRR22360839_bin.14 (ParkinsonLab/Chicken_microbiome), a genome-scale metabolic model of an organism or community that the file does not name. It holds 6 reactions and 2 genes.

1. Acetate:CoA ligase (AMP-forming) (rxn00175_c0), EC 6.2.1.1
   ATP + CoA + Acetate → H+ + AMP + PPi + Acetyl-CoA  (cytosol)

2. ATP:acetate adenylyltransferase (rxn00226_c0), EC 6.2.1.1
   ATP + Acetate → PPi + Acetyl adenylate  (cytosol)

3. acetyl adenylate:CoA acetyltransferase (rxn00176_c0), EC 6.2.1.1
   CoA + Acetyl adenylate → H+ + AMP + Acetyl-CoA  (cytosol)

4. Formate:tetrahydrofolate ligase (ADP-forming) (rxn00690_c0), EC 6.3.4.3
   ATP + Formate + Tetrahydrofolate → ADP + Phosphate + 10-Formyltetrahydrofolate  (cytosol)
   Genes: k141_4234_3549_5219

5. 5,10-Methenyltetrahydrofolate 5-hydrolase(decyclizing) (rxn01211_c0), EC 3.5.4.9
   H2O + 5-10-Methenyltetrahydrofolate ⇌ H+ + 10-Formyltetrahydrofolate  (cytosol)
   Genes: k141_62314_285_1124

6. 5,10-methylenetetrahydrofolate:NADP+ oxidoreductase (rxn00907_c0), EC 1.5.1.5
   NADP + 5-10-Methylenetetrahydrofolate ⇌ NADPH + 5-10-Methenyltetrahydrofolate  (cytosol)
   Genes: k141_62314_285_1124

Genes: k141_4234_3549_5219, k141_62314_285_1124